One subsystem of Caulobacter crescentus CB15 SEED model (ModelSEED/ProjectNotebooks), a genome-scale metabolic model of Caulobacter vibrioides CB15: 3 reactions and 3 genes.

reaction | equation | compartment | EC | gene rule | PMID
L-Valine:2-oxoglutarate aminotransferase | 2-Oxoglutarate + L-Valine <=> L-Glutamate + 3-Methyl-2-oxobutanoate | cytosol | 2.6.1.6 | peg.2903 | -
L-Valine:pyruvate aminotransferase | Pyruvate + L-Valine <=> L-Alanine + 3-Methyl-2-oxobutanoate | cytosol | 2.6.1.66 | peg.2145 | -
L-Alanine racemase | L-Alanine <=> D-Alanine | cytosol | 5.1.1.1 | peg.1651 | -

Subsystem: Alanine biosynthesis